Reactions with no subsystem in an organism or community that the file does not name (part 6 of 50)
Subsystem of ViNE_precursor (diCenzo-GC/ViNE_Reconstruction), a genome-scale metabolic model of an organism or community that the file does not name. It holds 8748 reactions and 7012 genes.

- BacteroidIId_cpd00001 + BacteroidIId_cpd00002 + BacteroidIId_cpd03913 + BacteroidIId_cpd00149 ⇌ 4 BacteroidIId_cpd00067 + BacteroidIId_cpd00009 + BacteroidIId_cpd00008 + BacteroidIId_cpd03914 in the cytosol. Hydrogenobyrinic acid a,c-diamide cobaltochelatase, encoded by BacteroidIId_smc04303 and BacteroidIId_smc00700 and BacteroidIId_smc00701 and BacteroidIId_smc04304.
- 4 BacteroidIId_cpd00001 + 4 BacteroidIId_cpd00002 + 4 BacteroidIId_cpd00053 + BacteroidIId_cpd03916 ⇌ 4 BacteroidIId_cpd00067 + 4 BacteroidIId_cpd00009 + 4 BacteroidIId_cpd00008 + 4 BacteroidIId_cpd00023 + BacteroidIId_cpd03917 in the cytosol. Adenosylcobyric acid synthase, encoded by BacteroidIId_smc04309.
- BacteroidIId_cpd00002 + BacteroidIId_cpd02547 + BacteroidIId_cpd03917 ⇌ BacteroidIId_cpd00067 + BacteroidIId_cpd00009 + BacteroidIId_cpd00008 + BacteroidIId_cpd03919 in the cytosol. Adenosylcobinamide-phosphate synthase, encoded by BacteroidIId_smc04279.
- BacteroidIId_cpd00002 + BacteroidIId_cpd08287 ⇌ BacteroidIId_cpd00067 + BacteroidIId_cpd00008 + BacteroidIId_cpd08288 in the cytosol. CDP-ME kinase, encoded by BacteroidIId_smc00862.
- BacteroidIId_cpd00009 [cytosol] + BacteroidIId_cpd00008 [cytosol] + 4 BacteroidIId_cpd00067 [compartment p] → 3 BacteroidIId_cpd00067 [cytosol] + BacteroidIId_cpd00001 [cytosol] + BacteroidIId_cpd00002 [cytosol]. ATP synthase, encoded by BacteroidIId_smc00870 and BacteroidIId_smc02498 and BacteroidIId_smc00868 and BacteroidIId_smc00869 and BacteroidIId_smc00872 and BacteroidIId_smc02501 and BacteroidIId_smc02500 and BacteroidIId_smc02499 and BacteroidIId_smc00871 and BacteroidIId_smc02502.
- BacteroidIId_cpd00001 + BacteroidIId_cpd00032 + BacteroidIId_cpd00022 → BacteroidIId_cpd00067 + BacteroidIId_cpd00010 + BacteroidIId_cpd00137 in the cytosol. Citrate synthase type II, encoded by BacteroidIId_smc02087.
- BacteroidIId_cpd00001 + BacteroidIId_cpd00078 + BacteroidIId_cpd02465 ⇌ BacteroidIId_cpd00010 + BacteroidIId_cpd02724 in the cytosol. 2 3 4 5-tetrahydropyridine-2-carboxylate N-succinyltransferase, encoded by BacteroidIId_smc01732.
- BacteroidIId_cpd00070 + BacteroidIId_cpd11493 ⇌ BacteroidIId_cpd00010 + BacteroidIId_cpd11492 in the cytosol. malonyl-ACP:[acyl-carrier-protein] transferase, encoded by BacteroidIId_smc00571 and BacteroidIId_smc00573.
- BacteroidIId_cpd00070 + BacteroidIId_cpd11493 ⇌ BacteroidIId_cpd00010 + BacteroidIId_cpd11492a in the cytosol. malonyl-ACP:[acyl-carrier-protein] transferase, encoded by BacteroidIId_smc00571 and BacteroidIId_smc04278.
- BacteroidIId_cpd00067 + BacteroidIId_cpd00022 + BacteroidIId_cpd11492a ⇌ BacteroidIId_cpd00011 + BacteroidIId_cpd00010 + BacteroidIId_cpd11488a in the cytosol. Acetoacetyl-ACP synthase VLCFA, encoded by BacteroidIId_smc04273 and BacteroidIId_smc04275.
- BacteroidIId_cpd00022 + BacteroidIId_cpdEPSi3 ⇌ BacteroidIId_cpd00010 + BacteroidIId_cpdEPSi4 in the cytosol. EPS1 Acetyltransferase, encoded by BacteroidIId_smb20943.
- BacteroidIId_cpd00078 + BacteroidIId_cpdEPSi8 ⇌ BacteroidIId_cpd00010 + BacteroidIId_cpdEPSi9 in the cytosol. EPS1 Succinyltransferase 1, encoded by BacteroidIId_smb20954.
- 2 BacteroidIId_cpd00022 ⇌ BacteroidIId_cpd00010 + BacteroidIId_cpd00279 in the cytosol. Acetyl-CoA acetyltransferase, encoded by BacteroidIId_smc03879.
- BacteroidIId_cpd00002 + BacteroidIId_cpd00010 + BacteroidIId_cpd00142 → BacteroidIId_cpd00012 + BacteroidIId_cpd00018 + BacteroidIId_cpd00279 in the cytosol. Acetoacetate:CoA ligase, encoded by BacteroidIId_smc00774.
- BacteroidIId_cpd00012 + BacteroidIId_cpd03517 ⇌ BacteroidIId_cpd00067 + BacteroidIId_cpd00002 + BacteroidIId_cpd00104 in the cytosol. Biotin:CoA ligase, encoded by BacteroidIId_smc01928.
- BacteroidIId_cpd00002 + BacteroidIId_cpd00032 → BacteroidIId_cpd00008 + BacteroidIId_cpd00061 + BacteroidIId_cpd00011 in the cytosol. Phosphoenolpyruvate carboxykinase, encoded by BacteroidIId_smc02562.
- BacteroidIId_cpd00002 + BacteroidIId_cpdPolyPn ⇌ BacteroidIId_cpd00008 + BacteroidIId_cpdPolyPn1 in the cytosol. Polyphosphate kinase, encoded by BacteroidIId_smc00618 or BacteroidIId_sma0172 or BacteroidIId_sma0670.
- BacteroidIId_cpd00067 + BacteroidIId_cpd00018 + BacteroidIId_cpd00421 ⇌ BacteroidIId_cpd00008 + BacteroidIId_cpd00012 in the cytosol. Adenylate kinase inorganic triphosphate, encoded by BacteroidIId_smc01288.
- BacteroidIId_cpd00002 + BacteroidIId_cpd00027 ⇌ BacteroidIId_cpd00079 + BacteroidIId_cpd00067 + BacteroidIId_cpd00008 in the cytosol. D-glucose 6-phosphotransferase, encoded by BacteroidIId_smc02835.
- BacteroidIId_cpd00002 + BacteroidIId_cpd00082 ⇌ BacteroidIId_cpd00072 + BacteroidIId_cpd00067 + BacteroidIId_cpd00008 in the cytosol. D-fructose 6-phosphotransferase, encoded by BacteroidIId_smc02164.
- BacteroidIId_cpd00002 + BacteroidIId_cpd00011 + BacteroidIId_cpd00013 ⇌ 2 BacteroidIId_cpd00067 + BacteroidIId_cpd00008 + BacteroidIId_cpd00146 in the cytosol. ATP:carbamate phosphotransferase, encoded by BacteroidIId_sma0697.
- BacteroidIId_cpd00002 + BacteroidIId_cpd00366 ⇌ BacteroidIId_cpd00067 + BacteroidIId_cpd00008 + BacteroidIId_cpdADO1P in the cytosol. Adonitol 1-phosphotransferase, encoded by BacteroidIId_smc01623.
- BacteroidIId_cpd00002 + BacteroidIId_cpd00258 ⇌ BacteroidIId_cpd00067 + BacteroidIId_cpd00008 + BacteroidIId_cpd00171 in the cytosol. D-ribulose 5-phosphotransferase, encoded by BacteroidIId_smc01618.
- BacteroidIId_cpd00002 + BacteroidIId_cpd00894 ⇌ BacteroidIId_cpd00067 + BacteroidIId_cpd00008 + BacteroidIId_cpd00945 in the cytosol. 2-keto-3-deoxygalactonate kinase, encoded by BacteroidIId_smc00881.
- BacteroidIId_cpd00002 + BacteroidIId_cpd00242 + BacteroidIId_cpd01966 ⇌ BacteroidIId_cpd00067 + BacteroidIId_cpd00009 + BacteroidIId_cpd00008 + BacteroidIId_cpd02068 in the cytosol. Methylcrotonoyl-CoA carboxylase, encoded by BacteroidIId_smb21124 and BacteroidIId_smb21122.
- BacteroidIId_cpd00002 + BacteroidIId_cpd00122 ⇌ BacteroidIId_cpd00067 + BacteroidIId_cpd00008 + BacteroidIId_cpd00293 in the cytosol. N-acetyl-D-glucosamine 6-phosphotransferase, encoded by BacteroidIId_smc02875.
- BacteroidIId_cpd00002 + BacteroidIId_cpd00259 ⇌ BacteroidIId_cpd00067 + BacteroidIId_cpd00008 + BacteroidIId_cpd00198 in the cytosol. D-xylulose 5-phosphotransferase, encoded by BacteroidIId_smc03164.
- BacteroidIId_cpd00002 + BacteroidIId_cpd00105 ⇌ BacteroidIId_cpd00067 + BacteroidIId_cpd00008 + BacteroidIId_cpd00101 in the cytosol. D-ribose kinase, encoded by BacteroidIId_smc01103.
- BacteroidIId_cpd00002 + BacteroidIId_cpd04242 ⇌ BacteroidIId_cpd00067 + BacteroidIId_cpd00008 + BacteroidIId_cpd02721 in the cytosol. 5-dehydro-2-deoxy-D-gluconate 6-phosphotransferase, encoded by BacteroidIId_smc01165.
- BacteroidIId_cpd00002 + BacteroidIId_cpd00023 + BacteroidIId_cpd00118 ⇌ BacteroidIId_cpd00067 + BacteroidIId_cpd00009 + BacteroidIId_cpd00008 + BacteroidIId_cpd11340 in the cytosol. Glutamate putrescine ligase, encoded by BacteroidIId_smc01973.
- BacteroidIId_cpd00002 + BacteroidIId_cpd00294 ⇌ BacteroidIId_cpd00008 + BacteroidIId_cpd00177 in the cytosol. dAMP kinase, encoded by BacteroidIId_smc01288.
- BacteroidIId_cpd00002 + BacteroidIId_cpd00296 ⇌ BacteroidIId_cpd00008 + BacteroidIId_cpd00295 in the cytosol. dGMP kinase, encoded by BacteroidIId_smc00577.
- BacteroidIId_cpd00002 + BacteroidIId_cpd00193b ⇌ BacteroidIId_cpd00067 + BacteroidIId_cpd00008 + BacteroidIId_cpd00044b in the cytosol. ATP adenylylsulfate 3-phosphotransferase for Nod factor, encoded by BacteroidIId_sma0857 or BacteroidIId_smb21224.
- BacteroidIId_cpd00002 + BacteroidIId_cpd00029 ⇌ BacteroidIId_cpd00008 + BacteroidIId_cpd00196 in the cytosol. ATP acetate phosphotransferase, encoded by BacteroidIId_smb21184.
- BacteroidIId_cpd00002 + BacteroidIId_cpd00010 + BacteroidIId_cpd00141 ⇌ BacteroidIId_cpd00009 + BacteroidIId_cpd00008 + BacteroidIId_cpd00086 in the cytosol. Propanoate CoA ligase ADP forming, encoded by BacteroidIId_smc04095 or BacteroidIId_smc00741.
- BacteroidIId_cpd00002 + BacteroidIId_cpd00157 ⇌ BacteroidIId_cpd00067 + BacteroidIId_cpd00008 + BacteroidIId_cpd00095 in the cytosol. ATP glycerone phosphotransferase, encoded by BacteroidIId_smb20767 or (BacteroidIId_smb20307 or BacteroidIId_smb20313) or (BacteroidIId_smb20314 or BacteroidIId_smb20312).
- BacteroidIId_cpd00002 + BacteroidIId_cpd00141 ⇌ BacteroidIId_cpd00008 + BacteroidIId_cpd01844 in the cytosol. ATP acetate phosphotransferase, encoded by BacteroidIId_smb21184.
- BacteroidIId_cpd00002 + BacteroidIId_cpd00176 ⇌ BacteroidIId_cpd00067 + BacteroidIId_cpd02711 + BacteroidIId_cpd00008 in the cytosol. ATP 2 dehydro 3 deoxy D gluconate 6 phosphotransferase, encoded by BacteroidIId_smc01531.
- BacteroidIId_cpd00002 + BacteroidIId_cpd00184 ⇌ BacteroidIId_cpd00067 + BacteroidIId_cpd00008 + BacteroidIId_cpd00298 in the cytosol. ATP thymidine 5 phosphotransferase, encoded by BacteroidIId_smc02736.
- BacteroidIId_cpd00002 + BacteroidIId_cpd00222 ⇌ BacteroidIId_cpd00067 + BacteroidIId_cpd00284 + BacteroidIId_cpd00008 in the cytosol. ATP D Gluconate 6 phosphotransferase, encoded by BacteroidIId_smb21119 or BacteroidIId_smb21355.
- BacteroidIId_cpd00002 + BacteroidIId_cpd00263 ⇌ BacteroidIId_cpd00067 + BacteroidIId_cpd00008 + BacteroidIId_cpd00478 in the cytosol. ATP pyridoxal 5 phosphotransferase, encoded by BacteroidIId_smc04084.
- BacteroidIId_cpd00002 + BacteroidIId_cpd00412 ⇌ BacteroidIId_cpd00067 + BacteroidIId_cpd00008 + BacteroidIId_cpd00299 in the cytosol. ATP deoxyuridine 5 phosphotransferase, encoded by BacteroidIId_smc02736.
- BacteroidIId_cpd00067 + BacteroidIId_cpd00020 + BacteroidIId_cpd00056 → BacteroidIId_cpd00011 + BacteroidIId_cpd03049p in the cytosol. Pyruvate dehydrogenase complex E1   thiamine diphosphate acetaldehyde transferase, encoded by BacteroidIId_smc01031 and BacteroidIId_smc01030.
- BacteroidIId_cpd00067 + BacteroidIId_cpd11492 + BacteroidIId_cpd11468 ⇌ BacteroidIId_cpd00011 + BacteroidIId_cpd11493 + BacteroidIId_cpd11491 in the cytosol. 3-oxo-tetradecanoyl-ACP synthase, encoded by BacteroidIId_smc00574 and BacteroidIId_smc00327.
- BacteroidIId_cpd00067 + BacteroidIId_cpd11492 + BacteroidIId_cpdUS4 ⇌ BacteroidIId_cpd00011 + BacteroidIId_cpd11493 + BacteroidIId_cpdUS5 in the cytosol. 3-oxo-cis-delta-7-tetradecenoyl-ACP synthase, encoded by BacteroidIId_smc00574 and BacteroidIId_smc00327.
- BacteroidIId_cpd00067 + BacteroidIId_cpd11492 + BacteroidIId_cpd11468a ⇌ BacteroidIId_cpd00011 + BacteroidIId_cpd11493 + BacteroidIId_cpd11491a in the cytosol. 3-oxo-tetradecanoyl-ACP synthase VLCFA, encoded by BacteroidIId_smc04273 and BacteroidIId_smc04275.
- BacteroidIId_cpd00067 + BacteroidIId_cpdPE1 ⇌ BacteroidIId_cpd00011 + BacteroidIId_cpdPE2 in the cytosol. Phosphatidylserine decarboxylase (34:2), encoded by BacteroidIId_smc00551.
- BacteroidIId_cpd00067 + BacteroidIId_cpdPE3 ⇌ BacteroidIId_cpd00011 + BacteroidIId_cpdPE4 in the cytosol. Phosphatidylserine decarboxylase (34:1), encoded by BacteroidIId_smc00551.
- BacteroidIId_cpd00067 + BacteroidIId_cpdPE8 ⇌ BacteroidIId_cpd00011 + BacteroidIId_cpdPE9 in the cytosol. Phosphatidylserine decarboxylase (36:2), encoded by BacteroidIId_smc00551.
- BacteroidIId_cpd00067 + BacteroidIId_cpd00144 ⇌ BacteroidIId_cpd00011 + BacteroidIId_cpd00163 in the cytosol. UDP-xylose synthase, encoded by BacteroidIId_smb20458.
- 4 BacteroidIId_cpd00067 + BacteroidIId_cpd00774 ⇌ 4 BacteroidIId_cpd00011 + BacteroidIId_cpd02083 in the cytosol. Uroporphyrinogen III decarboxylase, encoded by BacteroidIId_smc02794.
- 2 BacteroidIId_cpd00067 + BacteroidIId_cpd00007 + BacteroidIId_cpd02083 ⇌ 2 BacteroidIId_cpd00001 + 2 BacteroidIId_cpd00011 + BacteroidIId_cpd00791 in the cytosol. Coproporphyrinogen III oxidase, encoded by BacteroidIId_smc00180.
- BacteroidIId_cpd00137 ⇌ BacteroidIId_cpd00001 + BacteroidIId_cpd00331 in the cytosol. citrate hydro lyase, encoded by BacteroidIId_smc03846.
- BacteroidIId_cpd00260 ⇌ BacteroidIId_cpd00001 + BacteroidIId_cpd00331 in the cytosol. isocitrate hydro lyase, encoded by BacteroidIId_smc03846.
- BacteroidIId_cpd00130 ⇌ BacteroidIId_cpd00001 + BacteroidIId_cpd00106 in the cytosol. Fumarate hydratase, encoded by BacteroidIId_smc00149.
- BacteroidIId_cpd00001 + BacteroidIId_cpd00022 + BacteroidIId_cpd00040 → BacteroidIId_cpd00067 + BacteroidIId_cpd00130 + BacteroidIId_cpd00010 in the cytosol. Malate synthase, encoded by BacteroidIId_smc02581.
- BacteroidIId_cpd00010 + BacteroidIId_cpd03566 ⇌ BacteroidIId_cpd00067 + BacteroidIId_cpd00022 + BacteroidIId_cpd00018 in the cytosol. Acetyl-CoA ligase - 2, encoded by BacteroidIId_smc04093.
- BacteroidIId_cpd00002 + BacteroidIId_cpd00101 ⇌ BacteroidIId_cpd00067 + BacteroidIId_cpd00018 + BacteroidIId_cpd00103 in the cytosol. Ribose-phosphate pyrophosphokinase, encoded by BacteroidIId_smc02686.
- BacteroidIId_cpd02375 ⇌ BacteroidIId_cpd00106 + BacteroidIId_cpd00018 in the cytosol. Adenylosuccinate lyase, encoded by BacteroidIId_smc00508.
- BacteroidIId_cpd00002 + BacteroidIId_cpd00954 ⇌ BacteroidIId_cpd00067 + BacteroidIId_cpd00018 + BacteroidIId_cpd02920 in the cytosol. 2-amino-4-hydroxy-6-hydroxymethyldihydropteridine diphosphokinase, encoded by BacteroidIId_smc00465.
- BacteroidIId_cpd00002 + BacteroidIId_cpd00010 + BacteroidIId_cpd00029 ⇌ BacteroidIId_cpd00022 + BacteroidIId_cpd00012 + BacteroidIId_cpd00018 in the cytosol. Acetyl-CoA synthetase, encoded by BacteroidIId_smc04093.
- BacteroidIId_cpd00067 + BacteroidIId_cpd00052 + BacteroidIId_cpdPG3 ⇌ BacteroidIId_cpd00012 + BacteroidIId_cpdPG4 in the cytosol. Phosphatidate cytidylyltransferase (C32:1), encoded by BacteroidIId_smc02096.
- BacteroidIId_cpd00067 + BacteroidIId_cpd00052 + BacteroidIId_cpdPG9 ⇌ BacteroidIId_cpd00012 + BacteroidIId_cpdPG10 in the cytosol. Phosphatidate cytidylyltransferase (C32:0), encoded by BacteroidIId_smc02096.
- BacteroidIId_cpd00067 + BacteroidIId_cpd00052 + BacteroidIId_cpdPG15 ⇌ BacteroidIId_cpd00012 + BacteroidIId_cpdPG16 in the cytosol. Phosphatidate cytidylyltransferase (C34:2), encoded by BacteroidIId_smc02096.
- BacteroidIId_cpd00067 + BacteroidIId_cpd00052 + BacteroidIId_cpdPG19 ⇌ BacteroidIId_cpd00012 + BacteroidIId_cpdPG20 in the cytosol. Phosphatidate cytidylyltransferase (C34:1), encoded by BacteroidIId_smc02096.
- BacteroidIId_cpd00067 + BacteroidIId_cpd00052 + BacteroidIId_cpdPG23 ⇌ BacteroidIId_cpd00012 + BacteroidIId_cpdPG24 in the cytosol. Phosphatidate cytidylyltransferase (C34:1 2), encoded by BacteroidIId_smc02096.
- BacteroidIId_cpd00067 + BacteroidIId_cpd00052 + BacteroidIId_cpdPG35 ⇌ BacteroidIId_cpd00012 + BacteroidIId_cpdPG36 in the cytosol. Phosphatidate cytidylyltransferase (C36:2), encoded by BacteroidIId_smc02096.
- BacteroidIId_cpd00067 + BacteroidIId_cpd00062 + BacteroidIId_cpd02611 ⇌ BacteroidIId_cpd00012 + BacteroidIId_cpd00037 in the cytosol. N-acetylglucosamine-1-phosphate uridyltransferase, encoded by BacteroidIId_smc00232.
- BacteroidIId_cpd00067 + BacteroidIId_cpd00062 + BacteroidIId_cpd00089 ⇌ BacteroidIId_cpd00012 + BacteroidIId_cpd00026 in the cytosol. UTP--glucose-1-phosphate uridylyltransferase, encoded by BacteroidIId_smc04023 or BacteroidIId_smb20960.
- BacteroidIId_cpd00067 + BacteroidIId_cpd00357 + BacteroidIId_cpd00089 ⇌ BacteroidIId_cpd00012 + BacteroidIId_cpd00626 in the cytosol. Glucose-1-phosphate thymidylyltransferase, encoded by BacteroidIId_smb21324.
- BacteroidIId_cpd00067 + BacteroidIId_cpd00002 + BacteroidIId_cpd00089 ⇌ BacteroidIId_cpd00012 + BacteroidIId_cpd00387 in the cytosol. Glucose-1-phosphate adenylyltransferase, encoded by BacteroidIId_smc03923.
- BacteroidIId_cpd00012 + BacteroidIId_cpd00091 ⇌ BacteroidIId_cpd00103 + BacteroidIId_cpd00092 in the cytosol. UMP pyrophosphate phosphoribosyltransferase, encoded by BacteroidIId_smc04121.
- BacteroidIId_cpd00009 + BacteroidIId_cpd00412 ⇌ BacteroidIId_cpd00092 + BacteroidIId_cpd00509 in the cytosol. deoxyuridine orthophosphate 2 deoxy D ribosyltransferase, encoded by BacteroidIId_smc04123.
- BacteroidIId_cpd00009 + BacteroidIId_cpd00184 ⇌ BacteroidIId_cpd00151 + BacteroidIId_cpd00509 in the cytosol. Thymidine deoxyribosyltransferase, encoded by BacteroidIId_smc04122.
- BacteroidIId_cpd00006 + BacteroidIId_cpd00673 ⇌ BacteroidIId_cpd00005 + BacteroidIId_cpd00067 + BacteroidIId_cpd00151 in the cytosol. 5 6-Dihydrothymine dehydrogenase, encoded by BacteroidIId_smc01814 and BacteroidIId_smc01815.
- BacteroidIId_cpd00005 + BacteroidIId_cpd00067 + BacteroidIId_cpd00007 + BacteroidIId_cpd03444 → BacteroidIId_cpd00006 + BacteroidIId_cpd00001 + BacteroidIId_cpd03445 in the cytosol. 2-octaprenylphenol hydroxylase, encoded by BacteroidIId_BacteroidIId_Unknown_17 and BacteroidIId_smc01156.
- BacteroidIId_cpd00001 + BacteroidIId_cpd00738 → BacteroidIId_cpd00009 + BacteroidIId_cpd00054 in the cytosol. L O Phosphoserine phosphohydrolase, encoded by BacteroidIId_smc01494.
- BacteroidIId_cpd00009 + BacteroidIId_cpdUS12 ⇌ BacteroidIId_cpd11493 + BacteroidIId_cpdPG1 in the cytosol. C16:1-SN-glycerol-3-phosphate acetyltransferase reaction 1, encoded by BacteroidIId_smc01784.
- BacteroidIId_cpd00009 + BacteroidIId_cpd11476 ⇌ BacteroidIId_cpd11493 + BacteroidIId_cpdPG7 in the cytosol. C16:0-SN-glycerol-3-phosphate acetyltransferase reaction 1, encoded by BacteroidIId_smc01784.
- BacteroidIId_cpd00009 + BacteroidIId_cpdUS16 ⇌ BacteroidIId_cpd11493 + BacteroidIId_cpdPG13 in the cytosol. C18:1-SN-glycerol-3-phosphate acetyltransferase reaction 1, encoded by BacteroidIId_smc01784.
- BacteroidIId_cpd00064 + BacteroidIId_cpd11476 ⇌ BacteroidIId_cpd11493 + BacteroidIId_cpdOL1 in the cytosol. Lyso-ornithine lipid biosynthesis (C16:0), encoded by BacteroidIId_smc01127.
- BacteroidIId_cpdUS16 + BacteroidIId_cpdOL1 ⇌ BacteroidIId_cpd11493 + BacteroidIId_cpdOL2 in the cytosol. Ornithine lipid biosynthesis (C16:0/C18:1), encoded by BacteroidIId_smc01116.
- BacteroidIId_cpd00064 + BacteroidIId_cpd15268 ⇌ BacteroidIId_cpd11493 + BacteroidIId_cpdOL3 in the cytosol. Lyso-ornithine lipid biosynthesis (C18:0), encoded by BacteroidIId_smc01127.
- BacteroidIId_cpdUS12 + BacteroidIId_cpdOL3 ⇌ BacteroidIId_cpd11493 + BacteroidIId_cpdOL4 in the cytosol. Ornithine lipid biosynthesis (C18:0/C16:1), encoded by BacteroidIId_smc01116.
- BacteroidIId_cpd00064 + BacteroidIId_cpdUS16 ⇌ BacteroidIId_cpd11493 + BacteroidIId_cpdOL7 in the cytosol. Lyso-ornithine lipid biosynthesis (C18:1), encoded by BacteroidIId_smc01127.
- BacteroidIId_cpdUS16 + BacteroidIId_cpdOL7 ⇌ BacteroidIId_cpd11493 + BacteroidIId_cpdOL8 in the cytosol. Ornithine lipid biosynthesis (C18:1/C18:1), encoded by BacteroidIId_smc01116.
- BacteroidIId_cpdUS16 + BacteroidIId_cpdOL3 ⇌ BacteroidIId_cpd11493 + BacteroidIId_cpdOL9 in the cytosol. Ornithine lipid biosynthesis (C18:0/C18:1), encoded by BacteroidIId_smc01116.
- BacteroidIId_cpd00070 + BacteroidIId_cpd11493 ⇌ BacteroidIId_cpd00010 + BacteroidIId_cpdNFIM8 in the cytosol. Malonyl-ACP:[acyl-carrier-protein] transferase   Nod factor biosynthesis, encoded by (BacteroidIId_smc00571) and BacteroidIId_sma0852.
- BacteroidIId_cpd00449c + BacteroidIId_cpd01882 ⇌ BacteroidIId_cpd00010 + BacteroidIId_cpd14699 in the cytosol. 4-methyl-2-oxopentanoate dehydrogenase   3, encoded by BacteroidIId_smc03203.
- BacteroidIId_cpd00449c + BacteroidIId_cpd00481 ⇌ BacteroidIId_cpd00010 + BacteroidIId_cpd02700 in the cytosol. 3-methyl-2-oxobutanoate dehydrogenase   3, encoded by BacteroidIId_smc03203.
- BacteroidIId_cpd00003 + BacteroidIId_cpd00010 + BacteroidIId_cpd00287 ⇌ BacteroidIId_cpd00004 + BacteroidIId_cpd00011 + BacteroidIId_cpd00086 in the cytosol. Malonate-semialdehyde dehydrogenase, encoded by BacteroidIId_smc00781.
- BacteroidIId_cpd00067 + BacteroidIId_cpd00004 + BacteroidIId_cpd11465a → BacteroidIId_cpd00003 + BacteroidIId_cpd11464a in the cytosol. But-2-enoyl-ACP reductase VLCFA, encoded by BacteroidIId_smc00005.
- BacteroidIId_cpd00001 + BacteroidIId_cpd00003 + BacteroidIId_cpd00858 → 2 BacteroidIId_cpd00067 + BacteroidIId_cpd00004 + BacteroidIId_cpd00023 in the cytosol. 1-pyrroline-5-carboxylate dehydrogenase, encoded by BacteroidIId_smc02181.
- BacteroidIId_cpd00067 + BacteroidIId_cpd00004 + BacteroidIId_cpd11473a → BacteroidIId_cpd00003 + BacteroidIId_cpd11472a in the cytosol. trans-Hex-2-enoyl-ACP reductase VLCFA, encoded by BacteroidIId_smc00005.
- BacteroidIId_cpd00003 + BacteroidIId_cpdADO1P ⇌ BacteroidIId_cpd00067 + BacteroidIId_cpd00004 + BacteroidIId_cpdRIB1P in the cytosol. Adonitol 1-phosphate dehydrogenase, encoded by BacteroidIId_smc01622.
- BacteroidIId_cpd00067 + BacteroidIId_cpd00004 + BacteroidIId_cpd11471a → BacteroidIId_cpd00003 + BacteroidIId_cpd11470a in the cytosol. trans-Oct-2-enoyl-ACP reductase VLCFA, encoded by BacteroidIId_smc00005.
- BacteroidIId_cpd00003 + BacteroidIId_cpd00449c ⇌ BacteroidIId_cpd00067 + BacteroidIId_cpd00004 + BacteroidIId_cpd00213 in the cytosol. Dihydrolipoamide dehydrogenase   branched chain amino acid catabolism, encoded by BacteroidIId_smc03204.
- BacteroidIId_cpd00067 + BacteroidIId_cpd00004 + BacteroidIId_cpd11475a → BacteroidIId_cpd00003 + BacteroidIId_cpd11474a in the cytosol. trans-Dec-2-enoyl-ACP reductase VLCFA, encoded by BacteroidIId_smc00005.
- BacteroidIId_cpd00003 + BacteroidIId_cpd00876 ⇌ BacteroidIId_cpd00067 + BacteroidIId_cpd00004 + BacteroidIId_cpd00287 in the cytosol. 3-hydroxyisobutyrate dehydrogenase   2, encoded by BacteroidIId_smb20751.
- BacteroidIId_cpd00067 + BacteroidIId_cpd00004 + BacteroidIId_cpd11469a → BacteroidIId_cpd00003 + BacteroidIId_cpd11468a in the cytosol. trans-Dodec-2-enoyl-ACP reductase VLCFA, encoded by BacteroidIId_smc00005.
- BacteroidIId_cpd00003 + BacteroidIId_cpd02691 ⇌ BacteroidIId_cpd00067 + BacteroidIId_cpd00004 + BacteroidIId_cpd02124 in the cytosol. 3-hydroxymethylbutyryl-CoA hydrolase   2, encoded by BacteroidIId_smb20752.
- BacteroidIId_cpd00067 + BacteroidIId_cpd00004 + BacteroidIId_cpd11467a → BacteroidIId_cpd00003 + BacteroidIId_cpd11466a in the cytosol. trans-Tetradec-2-enoyl-ACP reductase VLCFA, encoded by BacteroidIId_smc00005.
- BacteroidIId_cpd00001 + BacteroidIId_cpd00003 + BacteroidIId_cpd00023 ⇌ BacteroidIId_cpd00067 + BacteroidIId_cpd00004 + BacteroidIId_cpd00024 + BacteroidIId_cpd00013 in the cytosol. L-glutamate dehydrogenase, encoded by BacteroidIId_smc04085 or BacteroidIId_sma0228.
- BacteroidIId_cpd00067 + BacteroidIId_cpd00004 + BacteroidIId_cpd11477a → BacteroidIId_cpd00003 + BacteroidIId_cpd11476a in the cytosol. trans-Hexadec-2-enoyl-ACP reductase VLCFA, encoded by BacteroidIId_smc00005.
- BacteroidIId_cpd00003 + BacteroidIId_cpd00121 ⇌ BacteroidIId_cpd00067 + BacteroidIId_cpd00004 + BacteroidIId_cpd00524 in the cytosol. M-inositol dehydrogenase, encoded by BacteroidIId_smb20899.
- BacteroidIId_cpd00067 + BacteroidIId_cpd00004 + BacteroidIId_cpd11572a → BacteroidIId_cpd00003 + BacteroidIId_cpd15268a in the cytosol. trans-Octadec-2-enoyl-ACP reductase VLCFA, encoded by BacteroidIId_smc00005.
- BacteroidIId_cpd00003 + BacteroidIId_cpd00010 + BacteroidIId_cpd00191 ⇌ BacteroidIId_cpd00004 + BacteroidIId_cpd00011 + BacteroidIId_cpd00022 in the cytosol. 3-Oxopropanoate oxioreductase, encoded by BacteroidIId_smc00781.
- BacteroidIId_cpd00067 + BacteroidIId_cpd00004 + BacteroidIId_cpdVLCFA3 → BacteroidIId_cpd00003 + BacteroidIId_cpdVLCFA4 in the cytosol. trans-C20-2-enoyl-ACP reductase VLCFA, encoded by BacteroidIId_smc00005.
- BacteroidIId_cpd00003 + BacteroidIId_cpd00314 ⇌ BacteroidIId_cpd00067 + BacteroidIId_cpd00004 + BacteroidIId_cpd00082 in the cytosol. D-mannitol dehydrogenase, encoded by BacteroidIId_smc01501.
- BacteroidIId_cpd00067 + BacteroidIId_cpd00004 + BacteroidIId_cpdVLCFA7 → BacteroidIId_cpd00003 + BacteroidIId_cpdVLCFA8 in the cytosol. trans-C22-2-enoyl-ACP reductase VLCFA, encoded by BacteroidIId_smc00005.
- BacteroidIId_cpd00003 + BacteroidIId_cpd00751 ⇌ BacteroidIId_cpd00067 + BacteroidIId_cpd00004 + BacteroidIId_cpd18011 in the cytosol. L-fucose dehydrogenase, encoded by BacteroidIId_smb21109.
- BacteroidIId_cpd00067 + BacteroidIId_cpd00004 + BacteroidIId_cpdVLCFA11 → BacteroidIId_cpd00003 + BacteroidIId_cpdVLCFA12 in the cytosol. trans-C24-2-enoyl-ACP reductase VLCFA, encoded by BacteroidIId_smc00005.
- BacteroidIId_cpd00003 + BacteroidIId_cpd02387 ⇌ BacteroidIId_cpd00067 + BacteroidIId_cpd00004 + BacteroidIId_cpd23713 in the cytosol. 2-keto-3-deoxy-L-fuconate dehydrogenase, encoded by BacteroidIId_smb21111.
- BacteroidIId_cpd00067 + BacteroidIId_cpd00004 + BacteroidIId_cpdVLCFA15 → BacteroidIId_cpd00003 + BacteroidIId_cpdVLCFA16 in the cytosol. trans-C26-2-enoyl-ACP reductase VLCFA, encoded by BacteroidIId_smc00005.
- BacteroidIId_cpd00003 + BacteroidIId_cpd00047 → BacteroidIId_cpd00004 + BacteroidIId_cpd00011 in the cytosol. Formate dehydrogenase (NAD), encoded by BacteroidIId_smc02524 and BacteroidIId_smc02525 and BacteroidIId_smc04444 and BacteroidIId_smc03085 and BacteroidIId_smc03086.
- BacteroidIId_cpd00004 + BacteroidIId_cpd00007 + BacteroidIId_cpd01270 → BacteroidIId_cpd00001 + BacteroidIId_cpd00003 + BacteroidIId_cpd00236 + BacteroidIId_cpd00605 + BacteroidIId_cpd01997 in the cytosol. 5,6-dimethylbenzimidazole synthase, encoded by BacteroidIId_smc00166.
- BacteroidIId_cpd00001 + BacteroidIId_cpd00033 + BacteroidIId_cpd00125 ⇌ BacteroidIId_cpd00054 + BacteroidIId_cpd00087 in the cytosol. Serine hydroxymethyltransferase  SHMT, encoded by BacteroidIId_smc01770.
- BacteroidIId_cpd00022 + BacteroidIId_cpd00054 → BacteroidIId_cpd00010 + BacteroidIId_cpd00722 in the cytosol. serine O-acetyltransferase, encoded by BacteroidIId_smc02113.
- BacteroidIId_cpd00449c + BacteroidIId_cpd00760 ⇌ BacteroidIId_cpd00010 + BacteroidIId_cpd14703 in the cytosol. 3-methyl-2-oxopentanoate dehydrogenase   3, encoded by BacteroidIId_smc03203.
- BacteroidIId_cpd00022 + BacteroidIId_cpd00086 ⇌ BacteroidIId_cpd00010 + BacteroidIId_cpd02124 in the cytosol. Propanoyl-CoA acyltransferase, encoded by BacteroidIId_smc02228.
- BacteroidIId_cpd00002 + BacteroidIId_cpd00010 + BacteroidIId_cpd00308 → BacteroidIId_cpd00012 + BacteroidIId_cpd00018 + BacteroidIId_cpd00070 in the cytosol. Malonyl-CoA synthetase, encoded by BacteroidIId_sma0150.
- BacteroidIId_cpd00067 + BacteroidIId_cpd00002 + BacteroidIId_cpd00834 ⇌ BacteroidIId_cpd00012 + BacteroidIId_cpd00655 in the cytosol. Pantetheine-phosphate adenylyltransferase, encoded by BacteroidIId_smc01209.
- BacteroidIId_cpd00067 + BacteroidIId_cpd00002 + BacteroidIId_cpd00873 ⇌ BacteroidIId_cpd00012 + BacteroidIId_cpd00638 in the cytosol. Nicotinate-nucleotide adenylyltransferase, encoded by BacteroidIId_smc03778.
- BacteroidIId_cpd00001 + BacteroidIId_cpd00350 + BacteroidIId_cpd00028 ⇌ BacteroidIId_cpd00012 + BacteroidIId_cpd11313 in the cytosol. Protoheme IX farnesyltransferase, encoded by BacteroidIId_smc00450.
- BacteroidIId_cpd00012 + BacteroidIId_cpd00873 ⇌ BacteroidIId_cpd00067 + BacteroidIId_cpd00103 + BacteroidIId_cpd00218 in the cytosol. Nicotinate phosphoribosyltransferase, encoded by BacteroidIId_smc02276.
- BacteroidIId_cpd00067 + BacteroidIId_cpd03187 → BacteroidIId_cpd00011 + BacteroidIId_cpd00024 in the cytosol. Isocitrate dehydrogenase  reaction 2, encoded by BacteroidIId_smc00480.
- BacteroidIId_cpd00067 + BacteroidIId_cpd00242 ⇌ BacteroidIId_cpd00001 + BacteroidIId_cpd00011 in the cytosol. Carbonic acid hydrolyase, encoded by BacteroidIId_smc04083.
- BacteroidIId_cpd00858 ⇌ BacteroidIId_cpd00067 + BacteroidIId_cpd00001 + BacteroidIId_cpd02431 in the cytosol. L-Glutamate-5-semialdehyde dehydratase, encoded by BacteroidIId_Spontaneous_1.
- BacteroidIId_cpd00001 + BacteroidIId_cpd02698 ⇌ BacteroidIId_cpd00036 + BacteroidIId_cpd00504 in the cytosol. Succinyl-diaminopimelate desuccinylase, encoded by BacteroidIId_smc01096.
- BacteroidIId_cpd00067 + BacteroidIId_cpd00036 + BacteroidIId_cpd00015 ⇌ BacteroidIId_cpd00106 + BacteroidIId_cpd00982 in the cytosol. Succinate dehydrogenase, encoded by BacteroidIId_smc02466 and BacteroidIId_smc02465 and BacteroidIId_smc02464 and BacteroidIId_smc02463.
- BacteroidIId_cpd02152 ⇌ BacteroidIId_cpd00106 + BacteroidIId_cpd00051 in the cytosol. Argininosuccinate lyase, encoded by BacteroidIId_smc00725 or BacteroidIId_smb21094.
- BacteroidIId_cpd00002 + BacteroidIId_cpd00051 + BacteroidIId_cpd11907 → BacteroidIId_cpd00012 + BacteroidIId_cpd00018 + BacteroidIId_cpd12036 in the cytosol. L-Arginyl-tRNA(Arg) synthetase, encoded by BacteroidIId_smc02073.
- BacteroidIId_cpd00067 + BacteroidIId_cpd00038 + BacteroidIId_cpd03919 ⇌ BacteroidIId_cpd00012 + BacteroidIId_cpd03920 in the cytosol. Adenosylcobinamide-phosphate guanylyltransferase, encoded by BacteroidIId_smc04305.
- BacteroidIId_cpd00067 + BacteroidIId_cpd00052 + BacteroidIId_cpd08286 ⇌ BacteroidIId_cpd00012 + BacteroidIId_cpd08287 in the cytosol. MEP cytidylyltransferase, encoded by BacteroidIId_smc01040.
- 5 BacteroidIId_cpd00113 + BacteroidIId_cpd00350 ⇌ 5 BacteroidIId_cpd00012 + BacteroidIId_cpd02557 in the cytosol. Octaprenyl-diphosphate synthase, encoded by BacteroidIId_smc00860.
- BacteroidIId_cpd00001 + BacteroidIId_cpd00012 → BacteroidIId_cpd00067 + 2 BacteroidIId_cpd00009 in the cytosol. Pyrophosphate phosphohydrolase, encoded by BacteroidIId_smc03239.
- BacteroidIId_cpd00061 + BacteroidIId_cpd00037 ⇌ BacteroidIId_cpd00009 + BacteroidIId_cpd02820 in the cytosol. UDP-N-acetylglucosamine 1-carboxyvinyltransferase, encoded by BacteroidIId_smc02305.
- BacteroidIId_cpd00001 + BacteroidIId_cpd00061 + BacteroidIId_cpdEPSi10 ⇌ BacteroidIId_cpd00067 + BacteroidIId_cpd00009 + BacteroidIId_cpdEPSi11 in the cytosol. EPS1 Pyruvyltransferase, encoded by BacteroidIId_smb20949.
- BacteroidIId_cpd00067 + BacteroidIId_cpd00031 + BacteroidIId_cpd00485 ⇌ BacteroidIId_cpd00009 + BacteroidIId_cpd00083 in the cytosol. Mannose-1-phosphate guanylyltransferase, encoded by BacteroidIId_smb21082.
- BacteroidIId_cpd02882 + BacteroidIId_cpd11225 ⇌ BacteroidIId_cpd00067 + 2 BacteroidIId_cpd00001 + BacteroidIId_cpd00009 + BacteroidIId_cpd02656 in the cytosol. 6,7-dimethyl-8-ribityllumazine synthase, encoded by BacteroidIId_smc01609 or BacteroidIId_smc01777.
- BacteroidIId_cpd00001 + BacteroidIId_cpd00809 → BacteroidIId_cpd00009 + BacteroidIId_cpd00161 in the cytosol. Threonine synthase, encoded by BacteroidIId_smc00077.
- BacteroidIId_cpd00001 + BacteroidIId_cpdRIB1P ⇌ BacteroidIId_cpd00009 + BacteroidIId_cpd00258 in the cytosol. D-ribulose 1-phosphate phosphatase, encoded by BacteroidIId_smc01617.
- BacteroidIId_cpd00001 + BacteroidIId_cpd00294 ⇌ BacteroidIId_cpd00009 + BacteroidIId_cpd00438 in the cytosol. dAMP phosphatase, encoded by BacteroidIId_smc04018 and BacteroidIId_smc02063.
- BacteroidIId_cpd00009 + BacteroidIId_cpd03279 ⇌ BacteroidIId_cpd00509 + BacteroidIId_cpd00226 in the cytosol. Deoxyinosine ribosyltransferase, encoded by BacteroidIId_smc04123.
- BacteroidIId_cpd00001 + BacteroidIId_cpd00003 + BacteroidIId_cpd00226 ⇌ BacteroidIId_cpd00067 + BacteroidIId_cpd00004 + BacteroidIId_cpd00309 in the cytosol. Hypoxanthine dehydrogenase, encoded by (BacteroidIId_smb21286 or BacteroidIId_smb21011) and (BacteroidIId_smb21287 or BacteroidIId_smb20846).
- BacteroidIId_cpd00004 + BacteroidIId_cpd08301 → BacteroidIId_cpd00001 + BacteroidIId_cpd00003 + BacteroidIId_cpd08615 in the cytosol. MECDPDH, encoded by BacteroidIId_smc03888.
- BacteroidIId_cpd00001 + BacteroidIId_cpd01775 → BacteroidIId_cpd00067 + BacteroidIId_cpd00012 + BacteroidIId_cpd01777 in the cytosol. Phosphoribosyl-ATP pyrophosphatase, encoded by BacteroidIId_smc02568.
- BacteroidIId_cpd00067 + BacteroidIId_cpd00002 + BacteroidIId_cpd00029 ⇌ BacteroidIId_cpd00012 + BacteroidIId_cpd03566 in the cytosol. Acetyl-CoA ligase - 1, encoded by BacteroidIId_smc04093.
- BacteroidIId_cpd00001 + BacteroidIId_cpd00002 + BacteroidIId_cpd00038 + BacteroidIId_cpd00048 ⇌ BacteroidIId_cpd00009 + BacteroidIId_cpd00012 + BacteroidIId_cpd00031 + BacteroidIId_cpd00193b in the cytosol. Sulfate adenyltransferase for Nod Factor, encoded by BacteroidIId_sma0855 or BacteroidIId_smb21223.
- BacteroidIId_cpd00009 + BacteroidIId_cpd00438 ⇌ BacteroidIId_cpd00509 + BacteroidIId_cpd00128 in the cytosol. Deoxyadenosine ribosyltransferase, encoded by BacteroidIId_smc04123.
- BacteroidIId_cpd00067 + BacteroidIId_cpd00001 + BacteroidIId_cpd00128 → BacteroidIId_cpd00013 + BacteroidIId_cpd00226 in the cytosol. Adenine deaminase, encoded by BacteroidIId_sma1718 or BacteroidIId_smc01533 or BacteroidIId_smb21278 or BacteroidIId_sma1715.
- BacteroidIId_cpd00002 + BacteroidIId_cpd00023 + BacteroidIId_cpd00013 → BacteroidIId_cpd00067 + BacteroidIId_cpd00009 + BacteroidIId_cpd00008 + BacteroidIId_cpd00053 in the cytosol. Glutamine synthetase, encoded by BacteroidIId_smc00948 or BacteroidIId_smb20745.
- BacteroidIId_cpd00009 + BacteroidIId_cpd00182 ⇌ BacteroidIId_cpd00475 + BacteroidIId_cpd00128 in the cytosol. Adenosine ribosyltransferase, encoded by BacteroidIId_smc04123.
- BacteroidIId_cpd00103 + BacteroidIId_cpd00128 → BacteroidIId_cpd00012 + BacteroidIId_cpd00018 in the cytosol. AMP phosphoribosyltransferase, encoded by BacteroidIId_smc02698.
- BacteroidIId_cpd00001 [cytosol] + BacteroidIId_cpd00012 [cytosol] → 2 BacteroidIId_cpd00009 [cytosol] + BacteroidIId_cpd00067 [compartment p]. pyrophosphate-energized proton pump, encoded by BacteroidIId_smc01780.
- BacteroidIId_cpd00009 + BacteroidIId_cpd00246 ⇌ BacteroidIId_cpd00475 + BacteroidIId_cpd00226 in the cytosol. Inosine ribosyltransferase, encoded by BacteroidIId_smc04123.
- BacteroidIId_cpd00103 + BacteroidIId_cpd00226 → BacteroidIId_cpd00012 + BacteroidIId_cpd00114 in the cytosol. IMP pyrophosphate phosphoribosyltransferase, encoded by BacteroidIId_smc00719.
- BacteroidIId_cpd00072 + BacteroidIId_cpd00012 ⇌ BacteroidIId_cpd00067 + BacteroidIId_cpd00009 + BacteroidIId_cpd00290 in the cytosol. Pyrophosphate D fructose 6 phosphate 1 phosphotransferase, encoded by BacteroidIId_smc01852.
- BacteroidIId_cpd00009 + BacteroidIId_cpd00277 ⇌ BacteroidIId_cpd00509 + BacteroidIId_cpd00207 in the cytosol. Deoxyguanosine ribosyltransferase, encoded by BacteroidIId_smc04123.
- BacteroidIId_cpd00067 + BacteroidIId_cpd00001 + BacteroidIId_cpd00207 → BacteroidIId_cpd00013 + BacteroidIId_cpd00309 in the cytosol. Guanine deaminase, encoded by BacteroidIId_smb20849 or BacteroidIId_smb21293.
- BacteroidIId_cpd00013 + BacteroidIId_cpd00216 → BacteroidIId_cpd00067 + BacteroidIId_cpd00001 + BacteroidIId_cpd00020 + BacteroidIId_cpd00093 in the cytosol. Anthranilate synthase, encoded by BacteroidIId_smc02725.
- BacteroidIId_cpd00001 + BacteroidIId_cpd01777 ⇌ BacteroidIId_cpd02979 in the cytosol. Phosphoribosyl-AMP cyclohydrolase, encoded by BacteroidIId_smc01004.
- BacteroidIId_cpd02979 ⇌ BacteroidIId_cpd02991 in the cytosol. Phosphoribosylformimino-5-aminoimidazole carboxamide ribotide isomerase, encoded by BacteroidIId_smc02570.
- BacteroidIId_cpd00053 + BacteroidIId_cpd02991 → BacteroidIId_cpd00067 + BacteroidIId_cpd00023 + BacteroidIId_cpd02843 + BacteroidIId_cpd02851 in the cytosol. imidazole glycerol phosphate, encoded by BacteroidIId_smc02569 and BacteroidIId_smc02572.
- BacteroidIId_cpd00024 + BacteroidIId_cpd00738 ⇌ BacteroidIId_cpd02069 + BacteroidIId_cpd00023 in the cytosol. Phosphoserine aminotransferase, encoded by BacteroidIId_smc00640.
- BacteroidIId_cpd00022 + BacteroidIId_cpd00023 → BacteroidIId_cpd00067 + BacteroidIId_cpd00010 + BacteroidIId_cpd00477 in the cytosol. L-glutamate N-acetyltransferase, encoded by BacteroidIId_Unknown_1.
- BacteroidIId_cpd00002 + BacteroidIId_cpd00010 + BacteroidIId_cpd00214 → BacteroidIId_cpd00012 + BacteroidIId_cpd00018 + BacteroidIId_cpd00134 in the cytosol. Hexadecanate CoA ligase, encoded by BacteroidIId_smc02162.
- BacteroidIId_cpd00067 [cytosol] + BacteroidIId_cpd00012 [cytosol] → BacteroidIId_cpd00067 [compartment p] + BacteroidIId_cpd00012 [extracellular space]. biphosphate ABC transporter permease protein, encoded by BacteroidIId_smc00827 or BacteroidIId_smc02861.
- 0.25 NoduleIId_ATP [C] + BacteroidIId_cpd00012 [extracellular space] → 0.25 NoduleIId_PROTON [C] + 0.25 NoduleIId_Pi [C] + 0.25 NoduleIId_ADP [C] + NoduleIId_PPI [C]. EXCT rev MNXM11, no gene assigned.
- 3 NoduleIId_PROTON [M] + NoduleIId_PPI [M] ⇌ 3 NoduleIId_PROTON [C] + NoduleIId_PPI [C]. TMC PPI, no gene assigned.
- 2 NoduleIId_PROTON [compartment X] + NoduleIId_PPI [compartment X] ⇌ 2 NoduleIId_PROTON [C] + NoduleIId_PPI [C]. TXC PPi, no gene assigned.
- NoduleIId_OXALACETIC_ACID + NoduleIId_PPI → NoduleIId_Pi + NoduleIId_CARBON-DIOXIDE + NoduleIId_PHOSPHO-ENOL-PYRUVATE in the C. phosphoenolpyruvate carboxykinase (diphosphate), encoded by NoduleIId_MtrunA17Chr1g0148101 or NoduleIId_MtrunA17Chr7g0238121 or NoduleIId_MtrunA17Chr3g0141011 or NoduleIId_MtrunA17Chr2g0315891 or NoduleIId_MtrunA17Chr8g0366821 or NoduleIId_MtrunA17Chr4g0041131 or NoduleIId_MtrunA17Chr1g0198921 or NoduleIId_MtrunA17Chr8g0360571 or NoduleIId_MtrunA17Chr0c01g0489521 or NoduleIId_MtrunA17Chr2g0325821 or NoduleIId_MtrunA17Chr5g0411471.
- NoduleIId_CARBON-DIOXIDE [C] ⇌ NoduleIId_CARBON-DIOXIDE [R]. TCR CO2, no gene assigned.
- NoduleIId_CARBON-DIOXIDE [H] ⇌ NoduleIId_CARBON-DIOXIDE [C]. THC CO2, no gene assigned.
- NoduleIId_CARBON-DIOXIDE [M] ⇌ NoduleIId_CARBON-DIOXIDE [C]. TMC CO2, no gene assigned.
- NoduleIId_CARBON-DIOXIDE [compartment X] ⇌ NoduleIId_CARBON-DIOXIDE [C]. TXC CO2, no gene assigned.
- NoduleIId_PROTON + NoduleIId_D-METHYL-MALONYL-COA ⇌ NoduleIId_CARBON-DIOXIDE + NoduleIId_PROPIONYL-COA in the C. methylmalonyl-CoA decarboxylase, encoded by NoduleIId_MtrunA17Chr3g0080991.
- NoduleIId_CARBON-DIOXIDE [C] → BacteroidIId_cpd00011 [extracellular space]. EXCT for MNXM13, no gene assigned.
- BacteroidIId_cpd00011 [extracellular space] ⇌ BacteroidIId_cpd00011 [cytosol]. CO2 (carbon dioxide) transport via diffusion, encoded by BacteroidIId_Spontaneous_5.